A KEGG organism pathway
Organism: Sphingopyxis macrogoltabida EY-1 (Prokaryotes > Bacteria > Alphaproteobacteria > Sphingopyxis)
Genes are placed on KEGG's reference pathway by orthology. The organism may not use every step.

Genes
  AN936_04730: phosphoribosylglycinamide synthetase [K01921; EC 6.3.2.4]
  AN936_12615: D-alanine--D-alanine ligase [K01921; EC 6.3.2.4]
  AN936_06575: hypothetical protein [K01775; EC 5.1.1.1]
  AN936_07880: alanine racemase [K01775; EC 5.1.1.1]
  AN936_12650: UDP-N-acetylmuramoylalanyl-D-glutamyl-2,6-diaminopimelate--D-alanyl-D-alanine ligase [K01929; EC 6.3.2.10]
  mraY (AN936_12645): phospho-N-acetylmuramoyl-pentapeptide-transferase [K01000; EC 2.7.8.13]
  AN936_12630: UDP-diphospho-muramoylpentapeptide beta-N-acetylglucosaminyltransferase [K02563; EC 2.4.1.227]

This pathway is Vancomycin resistance - Sphingopyxis macrogoltabida EY-1.
KEGG pathway smag01502
Class: Human Diseases > Drug resistance: antimicrobial
